pyruvate fermentation to butanol I in Enterococcus faecalis V583
Subsystem of Generated by homology with MetaCyc database (JunGeng/Microbiota-D3), a genome-scale metabolic model of Enterococcus faecalis V583. It holds 3 reactions and 3 genes.

1. butanol dehydrogenase;butyraldehyde reductase (RXN-161)
   butan-1-ol + NAD+ <=> butan-1-al + NADH + H+  (system)
   Genes: NP_813993.1

2. pyruvate synthase;pyruvate:ferredoxin oxidoreductase;pyruvate ferredoxin oxidoreductase;pyruvate-ferredoxin oxidoreductase (PYRUFLAVREDUCT-RXN), EC 1.2.7.1
   CoA + 2 Oxidized-ferredoxins + pyruvate <=> acetyl-CoA + CO2 + H+ + 2 Reduced-ferredoxins  (system)
   Genes: NP_816200.1

3. acetyl-CoA C-acetyltransferase;acetoacetyl-CoA thiolase;acetyl-CoA acetyltransferase;acetoacetyl-CoA beta-ketothiolase (ACETYL-COA-ACETYLTRANSFER-RXN), EC 2.3.1.9
   2 acetyl-CoA <=> acetoacetyl-CoA + CoA  (system)
   Genes: NP_815085.1